One subsystem of AGORA2 Streptococcus pneumoniae GA02254, a genome-scale metabolic model of Streptococcus pneumoniae GA02254, version 2.01: 11 reactions and 9 genes.

1. aspartate kinase, irreversible
   L-aspartate + ATP => 4-Phospho-L-aspartate + ADP  (cytosol)
   Genes: 760742.3.446.peg

2. aspartate-semialdehyde dehydrogenase, EC 1.2.1.11
   L-Aspartate 4-semialdehyde + NADP+ + phosphate <=> 4-Phospho-L-aspartate + H+ + NADPH  (cytosol)
   Genes: 760742.3.850_2.peg
   MetaNetX MNXR832

3. homoserine dehydrogenase (NADH), EC 1.1.1.3
   L-homoserine + NAD+ <=> L-Aspartate 4-semialdehyde + H+ + NADH  (cytosol)
   Genes: 760742.3.1232.peg
   MetaNetX MNXR3044

4. homoserine dehydrogenase (NADPH), EC 1.1.1.3
   L-homoserine + NADP+ <=> L-Aspartate 4-semialdehyde + H+ + NADPH  (cytosol)
   Genes: 760742.3.1232.peg
   MetaNetX MNXR3045

5. homoserine kinase, EC 2.7.1.39
   ATP + L-homoserine => ADP + H+ + O-phosphonato-L-homoserine(2-)  (cytosol)
   Genes: 760742.3.1231_6.peg
   Rhea 13988; KEGG R01771; MetaNetX MNXR100737

6. Threonine Synthase, EC 4.2.3.1
   H2O + O-phosphonato-L-homoserine(2-) => phosphate + L-threonine  (cytosol)
   Genes: 760742.3.27.peg
   KEGG R01466; MetaNetX MNXR104846

7. L-Threonine Deaminase, EC 4.3.1.19
   L-threonine => 2-Oxobutanoate + Ammonium  (cytosol)
   Genes: 760742.3.480_1.peg
   KEGG R00996; MetaNetX MNXR104714

8. 3-Phospho-D-glycerateNAD+ 2-oxidoreductase, EC 1.1.1.95
   3-Phospho-D-glycerate + NAD+ <=> 3-phosphonatooxypyruvate(3-) + H+ + NADH  (cytosol)
   MetaNetX MNXR4184

9. Phosphoserine Transaminase, EC 2.6.1.52
   3-phosphonatooxypyruvate(3-) + L-glutamate => 2-Oxoglutarate + O-Phospho-L-serine  (cytosol)
   Rhea 14332; KEGG R04173; MetaNetX MNXR103225

10. Phosphoserine Phosphatase (L-Serine), EC 3.1.3.3
   H2O + O-Phospho-L-serine => phosphate + L-serine  (cytosol)
   Genes: 760742.3.971_4.peg
   Rhea 21211; KEGG R00582; MetaNetX MNXR103260

11. Glycine Hydroxymethyltransferase, Reversible, EC 2.1.2.1
   L-serine + 5,6,7,8-Tetrahydrofolate <=> Glycine + H2O + 5,10-Methylenetetrahydrofolate  (cytosol)
   Genes: 760742.3.860.peg or 760742.3.861.peg
   Rhea 15484; KEGG R00945; MetaNetX MNXR100142

Genes: 760742.3.850_2.peg, 760742.3.446.peg, 760742.3.860.peg, 760742.3.861.peg, 760742.3.1232.peg, 760742.3.1231_6.peg, 760742.3.971_4.peg, 760742.3.480_1.peg, 760742.3.27.peg

Subsystem: Glycine, serine, alanine, and threonine metabolism